Fatty acid biosynthesis in Lacticaseibacillus rhamnosus
Subsystem of Lactobacillus rhamnosus strain ASCC 290 (Tjmoutinho/Lactobacillus), a genome-scale metabolic model of Lacticaseibacillus rhamnosus. It holds 12 reactions and 5 genes.
The model file names no subsystems; reactions are grouped by the subsystem or pathway that their identifiers have in BiGG, VMH, KEGG or MetaCyc, so a group may be only a fragment of its pathway.

- CoA + H+ + hexadecanoyl-acp <=> Palmitoyl-CoA + ACP in the cytosol. [Acyl-carrier-protein] acetyltransferase, encoded by 47715_._129_._peg_._1868.
- H+ + Malonyl-CoA + ACP <=> CoA + Malonyl-acyl-carrierprotein- in the cytosol. Malonyl-CoA:[acyl-carrier-protein] S-malonyltransferase (EC 2.3.1.39, 2.3.1.85, 2.3.1.86), encoded by 47715_._129_._peg_._1868.
- Butyryl-ACP + Malonyl-acyl-carrierprotein- => CO2 + 3-Oxohexanoyl-[acp] + ACP in the cytosol. butyryl-[acyl-carrier protein]:malonyl-[acyl-carrier-protein] C-acyltransferase (decarboxylating) (EC 2.3.1.179, 2.3.1.180, 2.3.1.41), encoded by 47715_._129_._peg_._1866 and 47715_._129_._peg_._1871.
- Acetyl-CoA + ACP <=> CoA + Acetyl-ACP in the cytosol. acetyl-CoA:[acyl-carrier-protein] S-acetyltransferase (EC 2.3.1.179, 2.3.1.180, 2.3.1.38), encoded by 47715_._129_._peg_._1866 and 47715_._129_._peg_._1871.
- Malonyl-acyl-carrierprotein- + Acetyl-ACP => CO2 + Acetoacetyl-ACP + ACP in the cytosol. Acyl-[acyl-carrier-protein]:malonyl-[acyl-carrier-protein] C-acyltransferase (decarboxylating) (EC 2.3.1.179, 2.3.1.180, 2.3.1.41), encoded by 47715_._129_._peg_._1866 and 47715_._129_._peg_._1871.
- H+ + Hexanoyl-ACP + Malonyl-acyl-carrierprotein- => CO2 + 3-oxooctanoyl-acp + ACP in the cytosol. hexanoyl-[acyl-carrier protein]:malonyl-[acyl-carrier-protein] C-acyltransferase (decarboxylating) (EC 2.3.1.179, 2.3.1.180, 2.3.1.41), encoded by 47715_._129_._peg_._1866 and 47715_._129_._peg_._1871.
- Decanoyl-ACP + Malonyl-acyl-carrierprotein- => CO2 + 3-oxododecanoyl-acp + ACP in the cytosol. Decanoyl-[acyl-carrier protein]:malonyl-[acyl-carrier-protein] C-acyltransferase (decarboxylating) (EC 2.3.1.179, 2.3.1.180, 2.3.1.41), encoded by 47715_._129_._peg_._1866 and 47715_._129_._peg_._1871.
- Dodecanoyl-ACP + Malonyl-acyl-carrierprotein- => CO2 + 3-oxotetradecanoyl-acp + ACP in the cytosol. dodecanoyl-[acyl-carrier-protein]:malonyl-[acyl-carrier-protein] C-acyltransferase (decarboxylating) (EC 2.3.1.179, 2.3.1.180, 2.3.1.41), encoded by 47715_._129_._peg_._1866 and 47715_._129_._peg_._1871.
- Myristoyl-ACP + Malonyl-acyl-carrierprotein- => CO2 + 3-oxohexadecanoyl-acp + ACP in the cytosol. Tetradecanoyl-[acyl-carrier protein]:malonyl-[acyl-carrier-protein] C-acyltransferase (decarboxylating) (EC 2.3.1.179, 2.3.1.180, 2.3.1.41), encoded by 47715_._129_._peg_._1866 and 47715_._129_._peg_._1871.
- Octanoyl-ACP + Malonyl-acyl-carrierprotein- => CO2 + 3-oxodecanoyl-acp + ACP in the cytosol. Octanoyl-[acyl-carrier protein]:malonyl-[acyl-carrier-protein] C-acyltransferase (decarboxylating) (EC 2.3.1.179, 2.3.1.180, 2.3.1.41), encoded by 47715_._129_._peg_._1866 and 47715_._129_._peg_._1871.
- ATP + CoA + Palmitate => PPi + AMP + H+ + Palmitoyl-CoA in the cytosol. Palmitate:CoA ligase (AMP-forming) (EC 6.2.1.3), encoded by 47715_._129_._peg_._2189.
- ATP + Acetyl-CoA + H2CO3 <=> ADP + Phosphate + H+ + Malonyl-CoA in the cytosol. Acetyl-CoA:carbon-dioxide ligase (ADP-forming) (EC 6.4.1.2), encoded by 47715_._129_._peg_._1653.